Pathway: Phosphotransferase system (PTS) - Bifidobacterium bifidum PRL2010
KEGG pathway bbp02060
Organism: Bifidobacterium bifidum PRL2010 (Prokaryotes > Bacteria > Actinomycetota > Bifidobacterium)
Projected from a reference pathway through KEGG orthologs, so not all of it need apply to this organism.
Class: Environmental Information Processing > Membrane transport

Interactions and regulation (reference wiring, genes placed by orthology):
Key: -> activation, -| inhibition, => induced expression, =| repressed expression, --- binding, -+- dissociation, ..> indirect effect, -/- lost interaction, ... state change.
BBPR_1732 [ptsI] -> BBPR_1733 [ptsH] (phosphorylation)
BBPR_1733 [ptsH] -> BBPR_0240 [nagE]; ptsG; the complex of BBPR_1717 [celB] + BBPR_1716 [celA] + BBPR_1715 [celC]; BBPR_0366 [gatC]; the complex of BBPR_0032 [ulaA] + BBPR_0030 [ulaC] + BBPR_0031 [ulaB] (phosphorylation)
BBPR_0240 [nagE] is linked to N-Acetyl-D-glucosamine 6-phosphate (relation type not given)
ptsG is linked to Arbutin 6-phosphate/Salicin 6-phosphate (relation type not given)
BBPR_0366 [gatC] is linked to Galactitol 1-phosphate (relation type not given)
The complex of BBPR_0032 [ulaA] + BBPR_0030 [ulaC] + BBPR_0031 [ulaB] is linked to L-Ascorbate 6-phosphate (relation type not given)
The complex of BBPR_1717 [celB] + BBPR_1716 [celA] + BBPR_1715 [celC] is linked to N,N'-Diacetylchitobiose 6'-phosphate/6-Phospho-beta-D-glucosyl-(1,4)-D-glucose (relation type not given)
N-Acetyl-D-glucosamine is linked to BBPR_0240 [nagE] (relation type not given)
Arbutin/Salicin is linked to ptsG (relation type not given)
Galactitol is linked to BBPR_0366 [gatC] (relation type not given)
Ascorbate is linked to the complex of BBPR_0032 [ulaA] + BBPR_0030 [ulaC] + BBPR_0031 [ulaB] (relation type not given)
Cellobiose/Chitobiose is linked to the complex of BBPR_1717 [celB] + BBPR_1716 [celA] + BBPR_1715 [celC] (relation type not given)

Genes:
BBPR_1732: Phosphoenolpyruvate-protein phosphotransferase [K08483; EC 2.7.3.9]
BBPR_1733: Phosphocarrier protein HPr [K02784]
BBPR_0240: PTS system, N-acetylglucosamine-specific IIBC component [K02804; EC 2.7.1.193]
BBPR_0239: PTS system, glucose-specific IIA component [K20108; EC 2.7.1.208]
ptsG (BBPR_1508): PtsG PTS system, glucose-specific IIABC component [K02757; EC 2.7.1.-]
BBPR_1715: PTS system, cellobiose-specific component IIA [K02759; EC 2.7.1.196, 2.7.1.205]
BBPR_1716: PTS system, cellobiose-specific component IIB [K02760; EC 2.7.1.196, 2.7.1.205]
BBPR_1717: PTS system, cellobiose-specific component IIC [K02761]
BBPR_0366: PTS galactitol-specific enzyme IIC [K02775]
BBPR_0030: PTS system, Lactose/Cellobiose specific IIA subunit [K02821; EC 2.7.1.194]
BBPR_0031: PTS system, lactose/cellobiose-specific IIB component [K02822; EC 2.7.1.194]
BBPR_0032: Ascorbate-specific PTS system enzyme IIC [K03475]
